One subsystem of ReconX (opencobra/cobratoolbox), a genome-scale metabolic model of an organism or community that the file does not name: 70 reactions and 11 genes.

1. RE2985_Peroxisome, EC 1.3.3.6
   4 proton + dioxygen + C20:4-CoA => hydrogen peroxide + 2-trans-cis,cis,cis,cis-4,8,11,14-eicosapentaenoyl-CoA  (peroxisome)
   Genes: '51;8309;8310'

2. RE2995_Peroxisome, EC 5.3.3.8, 5.3.3.-
   2-trans-cis,cis,cis,cis-4,8,11,14-eicosapentaenoyl-CoA <=> trans-3-cis-5,8,11,14-eicosapentaenoyl-CoA  (peroxisome)
   Genes: '1632;1962;10455'

3. RE2996_Peroxisome, EC 1.3.1.34
   proton + Nicotinamide adenine dinucleotide phosphate - reduced + 2-trans-cis,cis,cis,cis-4,8,11,14-eicosapentaenoyl-CoA <=> Nicotinamide adenine dinucleotide phosphate + trans-3-cis-8,11,14-eicosatetraenoyl-CoA  (peroxisome)
   Genes: '1666;26063'

4. RE3002_Peroxisome, EC 5.3.3.8
   trans-2-cis,cis,cis-8,11,14-eicosatetraenoyl-CoA <=> trans-3-cis-8,11,14-eicosatetraenoyl-CoA  (peroxisome)
   Genes: '1632;1962;10455'

5. RE2986, EC 4.2.1.-, 4.2.1.17
   water + trans-2-cis,cis,cis-8,11,14-eicosatetraenoyl-CoA <=> 3(S)-hydroxy-dihomo-gama-linolenoyl-CoA  (cytosol)
   Genes: '1892;1962;3030'

6. RE2987_Cytosol, EC 1.1.1.-, 1.1.1.35
   Nicotinamide adenine dinucleotide + 3(S)-hydroxy-dihomo-gama-linolenoyl-CoA <=> proton + Nicotinamide adenine dinucleotide - reduced + 3-oxo-dihomo-gama-linolenoyl-CoA  (cytosol)
   Genes: '1962;3028;3033;3295'

7. RE2986_EndoplasmicReticulum, EC 4.2.1.-, 4.2.1.17
   water + trans-2-cis,cis,cis-8,11,14-eicosatetraenoyl-CoA <=> 3(S)-hydroxy-dihomo-gama-linolenoyl-CoA  (endoplasmic reticulum)
   Genes: '1892;1962;3030'

8. RE2986_Peroxisome, EC 4.2.1.-, 4.2.1.17
   water + trans-2-cis,cis,cis-8,11,14-eicosatetraenoyl-CoA <=> 3(S)-hydroxy-dihomo-gama-linolenoyl-CoA  (peroxisome)
   Genes: '1892;1962;3030'

9. RE2988_Peroxisome, EC 2.3.1.16
   Coenzyme A + 3-oxo-dihomo-gama-linolenoyl-CoA <=> 4 proton + Acetyl-CoA + gamma-linolenoyl-CoA  (peroxisome)
   Genes: '30;3032;10449'

10. RE2989_Peroxisome, EC 2.3.1.16
   Coenzyme A + 3-oxo-6Z,9Z,12Z-octadecatrienoyl-CoA <=> Acetyl-CoA + 4Z,7Z,10Z-hexadecatrienoyl-CoA  (peroxisome)
   Genes: '30;3032;10449'

11. RE2994_Peroxisome, EC 1.3.3.6
   dioxygen + 4Z,7Z,10Z-hexadecatrienoyl-CoA => hydrogen peroxide + 2E,4Z,7Z,10Z-hexadecatetraenoyl-CoA  (peroxisome)
   Genes: '51;8309;8310'

12. RE2993_Peroxisome, EC 1.3.1.34
   proton + Nicotinamide adenine dinucleotide phosphate - reduced + 2E,4Z,7Z,10Z-hexadecatetraenoyl-CoA <=> Nicotinamide adenine dinucleotide phosphate + 3Z,7Z,10Z-hexadecatrienoyl-CoA  (peroxisome)
   Genes: '1666;26063'

13. RE2992_Peroxisome, EC 5.3.3.8
   3Z,7Z,10Z-hexadecatrienoyl-CoA <=> trans,cis,cis-2,7,10-hexadecatrienoyl-CoA  (peroxisome)
   Genes: '1632;1962;10455'

14. RE3006_Peroxisome, EC 2.3.1.16
   Coenzyme A + 3-oxo-cis-8-tetradecenoyl-CoA <=> Acetyl-CoA + cis-6-dodecenoyl-CoA  (peroxisome)
   Genes: '30;3032;10449'

15. RE3624_Peroxisome, EC 1.3.3.6
   dioxygen + cis-6-dodecenoyl-CoA => hydrogen peroxide + trans,cis-Lauro-2,6-dienoyl-CoA  (peroxisome)
   Genes: '51;8309;8310'

16. RE3158_Peroxisome, EC 2.3.1.16
   Coenzyme A + 3-oxo-all-cis-6,9,12,15,18-tetracosapentaenoyl-CoA <=> Acetyl-CoA + adrenoyl-CoA  (peroxisome)
   Genes: '30;3032;10449'

17. RE2997_Peroxisome, EC 1.3.3.6
   4 proton + dioxygen + gamma-linolenoyl-CoA => hydrogen peroxide + 2E,6Z,9Z,12Z-octadecatetraenoyl-CoA  (peroxisome)
   Genes: '51;8309;8310'

18. RE2990_Peroxisome, EC 4.2.1.17
   water + 2E,6Z,9Z,12Z-octadecatetraenoyl-CoA <=> 3(S)-hydroxy-6Z,9Z,12Z-octadecatrienoyl-CoA  (peroxisome)
   Genes: '1892;1962;3030'

19. RE2991_Peroxisome, EC 1.1.1.35
   Nicotinamide adenine dinucleotide + 3(S)-hydroxy-6Z,9Z,12Z-octadecatrienoyl-CoA <=> proton + Nicotinamide adenine dinucleotide - reduced + 3-oxo-6Z,9Z,12Z-octadecatrienoyl-CoA  (peroxisome)
   Genes: '1962;3028;3033;3295'

20. RE2998_Peroxisome, EC 1.3.3.6
   dioxygen + cis,cis-myristo-5,8-dienoyl-CoA => hydrogen peroxide + trans-2-cis,cis-5,8-tetradecatrienoyl-CoA  (peroxisome)
   Genes: '51;8309;8310'

21. RE2999_Peroxisome, EC 5.3.3.8
   trans-2-cis,cis-5,8-tetradecatrienoyl-CoA <=> (3E,5Z,8Z)-tetradecatrienoyl-CoA  (peroxisome)
   Genes: '1632;1962;10455'

22. RE3000_Peroxisome, EC 5.3.3.-
   (3E,5Z,8Z)-tetradecatrienoyl-CoA <=> trans-2-cis,cis-4,8-tetradecatrienoyl-CoA  (peroxisome)
   Genes: ''

23. RE3001_Peroxisome, EC 1.3.1.34
   proton + Nicotinamide adenine dinucleotide phosphate - reduced + trans-2-cis,cis-4,8-tetradecatrienoyl-CoA <=> Nicotinamide adenine dinucleotide phosphate + trans-3-cis-8-tetradecadienoyl-CoA  (peroxisome)
   Genes: '1666;26063'

24. RE3003_Peroxisome, EC 5.3.3.8
   trans-2-cis-8-tetradecadienoyl-CoA <=> trans-3-cis-8-tetradecadienoyl-CoA  (peroxisome)
   Genes: '1632;1962;10455'

25. RE3004_Peroxisome, EC 4.2.1.17
   water + trans-2-cis-8-tetradecadienoyl-CoA <=> (3S)-3-hydroxy-cis-8-tetradecenoyl-CoA  (peroxisome)
   Genes: '1892;1962;3030'

26. RE3005_Peroxisome, EC 1.1.1.35
   Nicotinamide adenine dinucleotide + (3S)-3-hydroxy-cis-8-tetradecenoyl-CoA <=> proton + Nicotinamide adenine dinucleotide - reduced + 3-oxo-cis-8-tetradecenoyl-CoA  (peroxisome)
   Genes: '1962;3028;3033;3295'

27. RE3103, EC 2.3.1.-
   5 proton + Malonyl-CoA + gamma-linolenoyl-CoA => carbon dioxide + Coenzyme A + 3-oxo-dihomo-gama-linolenoyl-CoA  (cytosol)
   Genes: '7994;8260;10524;23522;23659;80339'

28. RE3103_EndoplasmicReticulum, EC 2.3.1.-
   Malonyl-CoA + gamma-linolenoyl-CoA => 4 proton + carbon dioxide + Coenzyme A + 3-oxo-dihomo-gama-linolenoyl-CoA  (endoplasmic reticulum)
   Genes: '7994;8260;10524;23522;23659;80339'

29. RE3104, EC 1.3.1.-
   Nicotinamide adenine dinucleotide phosphate - reduced + trans-2-cis,cis,cis-8,11,14-eicosatetraenoyl-CoA <=> 3 proton + Nicotinamide adenine dinucleotide phosphate + dihomo-gamma-linolenyl coenzyme A  (cytosol)
   Genes: '51144'

30. RE3165, EC 2.3.1.-
   5 proton + Malonyl-CoA + dihomo-gamma-linolenyl coenzyme A => carbon dioxide + Coenzyme A + 3-oxo-docosa-cis,cis,cis-10,13,16-trienoyl-CoA  (cytosol)
   Genes: '7994;8260;10524;23522;23659;80339'

31. RE3166, EC 1.1.1.-
   proton + Nicotinamide adenine dinucleotide phosphate - reduced + 3-oxo-docosa-cis,cis,cis-10,13,16-trienoyl-CoA <=> Nicotinamide adenine dinucleotide phosphate + 3(S)-hydroxy-10,13,16-all-cis-docosatrienoyl-CoA  (cytosol)
   Genes: '1109;1645;3291;51144'

32. RE3167, EC 4.2.1.-
   3(S)-hydroxy-10,13,16-all-cis-docosatrienoyl-CoA <=> water + trans,cis,cis,cis-2,10,13,16-docosatetraenoyl-CoA  (cytosol)
   Genes: ''

33. RE3168, EC 1.3.1.-
   proton + Nicotinamide adenine dinucleotide phosphate - reduced + trans,cis,cis,cis-2,10,13,16-docosatetraenoyl-CoA <=> Nicotinamide adenine dinucleotide phosphate + cis,cis,cis-10,13,16-docosatrienoyl-CoA  (cytosol)
   Genes: '51144'

34. RE3104_EndoplasmicReticulum, EC 1.3.1.-
   proton + Nicotinamide adenine dinucleotide phosphate - reduced + trans-2-cis,cis,cis-8,11,14-eicosatetraenoyl-CoA <=> Nicotinamide adenine dinucleotide phosphate + dihomo-gama-linolenoyl-CoA  (endoplasmic reticulum)
   Genes: '51144'

35. RE3165_EndoplasmicReticulum, EC 2.3.1.-
   Malonyl-CoA + dihomo-gama-linolenoyl-CoA => 4 proton + carbon dioxide + Coenzyme A + 3-oxo-docosa-cis,cis,cis-10,13,16-trienoyl-CoA  (endoplasmic reticulum)
   Genes: '7994;8260;10524;23522;23659;80339'

36. RE3166_EndoplasmicReticulum, EC 1.1.1.-
   proton + Nicotinamide adenine dinucleotide phosphate - reduced + 3-oxo-docosa-cis,cis,cis-10,13,16-trienoyl-CoA <=> Nicotinamide adenine dinucleotide phosphate + 3(S)-hydroxy-10,13,16-all-cis-docosatrienoyl-CoA  (endoplasmic reticulum)
   Genes: '1109;1645;3291;51144'

37. RE3167_EndoplasmicReticulum, EC 4.2.1.-
   3(S)-hydroxy-10,13,16-all-cis-docosatrienoyl-CoA <=> water + trans,cis,cis,cis-2,10,13,16-docosatetraenoyl-CoA  (endoplasmic reticulum)
   Genes: ''

38. RE3168_EndoplasmicReticulum, EC 1.3.1.-
   proton + Nicotinamide adenine dinucleotide phosphate - reduced + trans,cis,cis,cis-2,10,13,16-docosatetraenoyl-CoA <=> Nicotinamide adenine dinucleotide phosphate + cis,cis,cis-10,13,16-docosatrienoyl-CoA  (endoplasmic reticulum)
   Genes: '51144'

39. RE3147, EC 1.3.1.-
   proton + Nicotinamide adenine dinucleotide phosphate - reduced + docosa-4,7,10,13,16,19-all-cis-hexaenoyl-CoA <=> Nicotinamide adenine dinucleotide phosphate + adrenoyl-CoA  (cytosol)
   Genes: '51144'

40. RE3148, EC 2.3.1.-
   proton + Malonyl-CoA + adrenoyl-CoA => carbon dioxide + Coenzyme A + 3-oxo-all-cis-6,9,12,15,18-tetracosapentaenoyl-CoA  (cytosol)
   Genes: '7994;8260;10524;23522;23659;80339'

41. RE3147_EndoplasmicReticulum, EC 1.3.1.-
   proton + Nicotinamide adenine dinucleotide phosphate - reduced + docosa-4,7,10,13,16,19-all-cis-hexaenoyl-CoA <=> Nicotinamide adenine dinucleotide phosphate + adrenoyl-CoA  (endoplasmic reticulum)
   Genes: '51144'

42. RE3148_EndoplasmicReticulum, EC 2.3.1.-
   Malonyl-CoA + adrenoyl-CoA => 4 proton + carbon dioxide + Coenzyme A + 3-oxo-all-cis-6,9,12,15,18-tetracosapentaenoyl-CoA  (endoplasmic reticulum)
   Genes: '7994;8260;10524;23522;23659;80339'

43. RE3151, EC 2.3.1.-
   5 proton + Malonyl-CoA + C20:4-CoA => carbon dioxide + Coenzyme A + 3-oxo-docosa-7,10,13,16-all-cis-tetraenoyl-CoA  (cytosol)
   Genes: '7994;8260;10524;23522;23659;80339'

44. RE3152, EC 1.1.1.-
   proton + Nicotinamide adenine dinucleotide phosphate - reduced + 3-oxo-docosa-7,10,13,16-all-cis-tetraenoyl-CoA <=> Nicotinamide adenine dinucleotide phosphate + 3(S)-hydroxy-docosa-7,10,13,16-all-cis-tetraenoyl-CoA  (cytosol)
   Genes: '1109;1645;3291;51144'

45. RE3153, EC 4.2.1.-
   3(S)-hydroxy-docosa-7,10,13,16-all-cis-tetraenoyl-CoA <=> water + 2E,7Z,10Z,13Z,16Z-docosapentaenoyl-CoA  (cytosol)
   Genes: ''

46. RE3151_EndoplasmicReticulum, EC 2.3.1.-
   Malonyl-CoA + Arachidonyl-CoA => 4 proton + carbon dioxide + Coenzyme A + 3-oxo-docosa-7,10,13,16-all-cis-tetraenoyl-CoA  (endoplasmic reticulum)
   Genes: '7994;8260;10524;23522;23659;80339'

47. RE3152_EndoplasmicReticulum, EC 1.1.1.-
   proton + Nicotinamide adenine dinucleotide phosphate - reduced + 3-oxo-docosa-7,10,13,16-all-cis-tetraenoyl-CoA <=> Nicotinamide adenine dinucleotide phosphate + 3(S)-hydroxy-docosa-7,10,13,16-all-cis-tetraenoyl-CoA  (endoplasmic reticulum)
   Genes: '1109;1645;3291;51144'

48. RE3153_EndoplasmicReticulum, EC 4.2.1.-
   3(S)-hydroxy-docosa-7,10,13,16-all-cis-tetraenoyl-CoA <=> water + 2E,7Z,10Z,13Z,16Z-docosapentaenoyl-CoA  (endoplasmic reticulum)
   Genes: ''

49. RE3154, EC 1.1.1.-
   proton + Nicotinamide adenine dinucleotide phosphate - reduced + 3-oxo-tetracosa-9,12,15,18-all-cis-tetraenoyl-CoA <=> Nicotinamide adenine dinucleotide phosphate + 3(S)-hydroxy-tetracosa-12,15,18,21-all-cis-tetraenoyl-CoA  (cytosol)
   Genes: '1109;1645;3291;51144'

50. RE3155, EC 4.2.1.-
   3(S)-hydroxy-tetracosa-12,15,18,21-all-cis-tetraenoyl-CoA <=> water + 2-trans-9,12,15,18-all-cis-tetracosapentaenoyl-CoA  (cytosol)
   Genes: ''

51. RE3150, EC 1.3.1.-
   proton + Nicotinamide adenine dinucleotide phosphate - reduced + 2-trans-9,12,15,18-all-cis-tetracosapentaenoyl-CoA <=> Nicotinamide adenine dinucleotide phosphate + tetracosa-9,12,15,18-all-cis-tetraenoyl-CoA  (cytosol)
   Genes: '51144'

52. RE3154_EndoplasmicReticulum, EC 1.1.1.-
   proton + Nicotinamide adenine dinucleotide phosphate - reduced + 3-oxo-tetracosa-9,12,15,18-all-cis-tetraenoyl-CoA <=> Nicotinamide adenine dinucleotide phosphate + 3(S)-hydroxy-tetracosa-12,15,18,21-all-cis-tetraenoyl-CoA  (endoplasmic reticulum)
   Genes: '1109;1645;3291;51144'

53. RE3155_EndoplasmicReticulum, EC 4.2.1.-
   3(S)-hydroxy-tetracosa-12,15,18,21-all-cis-tetraenoyl-CoA <=> water + 2-trans-9,12,15,18-all-cis-tetracosapentaenoyl-CoA  (endoplasmic reticulum)
   Genes: ''

54. RE3150_EndoplasmicReticulum, EC 1.3.1.-
   proton + Nicotinamide adenine dinucleotide phosphate - reduced + 2-trans-9,12,15,18-all-cis-tetracosapentaenoyl-CoA <=> Nicotinamide adenine dinucleotide phosphate + tetracosa-9,12,15,18-all-cis-tetraenoyl-CoA  (endoplasmic reticulum)
   Genes: '51144'

55. RE3160_EndoplasmicReticulum, EC 6.2.1.3
   ATP(4-) + 3 proton + Coenzyme A + 6,9,12,15,18-all-cis-tetracosapentaenoate <=> AMP + diphosphate(3-) + tetracosa-6,9,12,15,18-all-cis-pentaenoyl-CoA  (endoplasmic reticulum)
   Genes: '2180;2181;2182;11001;23305;51703'

56. RE3160_Peroxisome, EC 6.2.1.3
   3 proton + Coenzyme A + ATP(4-) + 6,9,12,15,18-all-cis-tetracosapentaenoate <=> AMP + diphosphate(3-) + tetracosa-6,9,12,15,18-all-cis-pentaenoyl-CoA  (peroxisome)
   Genes: '2180;2181;2182;11001;23305;51703'

57. RE3157_Peroxisome, EC 1.3.3.6
   dioxygen + tetracosa-6,9,12,15,18-all-cis-pentaenoyl-CoA => hydrogen peroxide + trans-2-all-cis-6,9,12,15,18-tetracosahexaenoyl-CoA  (peroxisome)
   Genes: '51;8309;8310'

58. RE3159_Peroxisome, EC 4.2.1.17
   water + trans-2-all-cis-6,9,12,15,18-tetracosahexaenoyl-CoA <=> 3(S)-hydroxy-tetracosa-6,9,12,15,18-all-cis-pentaenoyl-CoA  (peroxisome)
   Genes: '1892;1962;3030'

59. RE3156_Peroxisome, EC 1.1.1.35
   Nicotinamide adenine dinucleotide + 3(S)-hydroxy-tetracosa-6,9,12,15,18-all-cis-pentaenoyl-CoA <=> proton + Nicotinamide adenine dinucleotide - reduced + 3-oxo-all-cis-6,9,12,15,18-tetracosapentaenoyl-CoA  (peroxisome)
   Genes: '1962;3028;3033;3295'

60. RE3161, EC 2.3.1.-
   proton + Malonyl-CoA + Linoleoyl-CoA => carbon dioxide + Coenzyme A + 3-oxoeicosa-cis,cis-11,14-dienoyl-CoA  (cytosol)
   Genes: '7994;8260;10524;23522;23659;80339'

61. RE3162, EC 1.1.1.-
   proton + Nicotinamide adenine dinucleotide phosphate - reduced + 3-oxoeicosa-cis,cis-11,14-dienoyl-CoA <=> Nicotinamide adenine dinucleotide phosphate + (3S)-hydroxy-eicosa-cis,cis-11,14-dienoyl-CoA  (cytosol)
   Genes: '1109;1645;3291;51144'

62. RE3163, EC 4.2.1.-
   (3S)-hydroxy-eicosa-cis,cis-11,14-dienoyl-CoA <=> water + trans,cis,cis-2,11,14-eicosatrienoyl-CoA  (cytosol)
   Genes: ''

63. RE3164, EC 1.3.1.-
   proton + Nicotinamide adenine dinucleotide phosphate - reduced + trans,cis,cis-2,11,14-eicosatrienoyl-CoA <=> Nicotinamide adenine dinucleotide phosphate + cis,cis-11,14-eicosadienoyl-CoA  (cytosol)
   Genes: '51144'

64. RE3161_EndoplasmicReticulum, EC 2.3.1.-
   Malonyl-CoA + Linoleoyl-CoA => 4 proton + carbon dioxide + Coenzyme A + 3-oxoeicosa-cis,cis-11,14-dienoyl-CoA  (endoplasmic reticulum)
   Genes: '7994;8260;10524;23522;23659;80339'

65. RE3162_EndoplasmicReticulum, EC 1.1.1.-
   proton + Nicotinamide adenine dinucleotide phosphate - reduced + 3-oxoeicosa-cis,cis-11,14-dienoyl-CoA <=> Nicotinamide adenine dinucleotide phosphate + (3S)-hydroxy-eicosa-cis,cis-11,14-dienoyl-CoA  (endoplasmic reticulum)
   Genes: '1109;1645;3291;51144'

66. RE3163_EndoplasmicReticulum, EC 4.2.1.-
   (3S)-hydroxy-eicosa-cis,cis-11,14-dienoyl-CoA <=> water + trans,cis,cis-2,11,14-eicosatrienoyl-CoA  (endoplasmic reticulum)
   Genes: ''

67. RE3164_EndoplasmicReticulum, EC 1.3.1.-
   proton + Nicotinamide adenine dinucleotide phosphate - reduced + trans,cis,cis-2,11,14-eicosatrienoyl-CoA <=> Nicotinamide adenine dinucleotide phosphate + cis,cis-11,14-eicosadienoyl-CoA  (endoplasmic reticulum)
   Genes: '51144'

68. RE3626_Peroxisome, EC 1.3.3.6
   dioxygen + cis-deca-4-enoyl-CoA => hydrogen peroxide + trans,cis-deca-2,4-dienoyl-CoA  (peroxisome)
   Genes: '51;8309;8310'

69. RE3627_Peroxisome, EC 1.1.1.35
   proton + Nicotinamide adenine dinucleotide phosphate - reduced + trans,cis-deca-2,4-dienoyl-CoA <=> Nicotinamide adenine dinucleotide phosphate + trans-3-decenoyl-CoA  (peroxisome)
   Genes: '1962;3028;3033;3295'

70. RE3628_Peroxisome, EC 5.3.3.8
   trans-Dec-2-enoyl-CoA <=> trans-3-decenoyl-CoA  (peroxisome)
   Genes: '1632;1962;10455'

Genes: '51;8309;8310', '1892;1962;3030', '1962;3028;3033;3295', '30;3032;10449', '1632;1962;10455', '1666;26063', '', '7994;8260;10524;23522;23659;80339', '51144', '1109;1645;3291;51144', '2180;2181;2182;11001;23305;51703'

Subsystem: Omega-6 fatty acid metabolism